N-glycan degradation in Salmonella enterica subsp enterica serovar Agona str 15 H 03
Subsystem of AGORA2 Salmonella enterica subsp enterica serovar Agona str 15 H 03, a genome-scale metabolic model of Salmonella enterica subsp enterica serovar Agona str 15 H 03, version 2.01. It holds 8 reactions and 9 genes.

1. alpha-L-fucoside fucohydrolase (AFFH)
   alpha-L-Fucoside + H2O <-> L-fucose + alcohol  (cytosol)
   Genes: WP_000024783.1

2. CMP-N-acetylneuraminate:alpha-N-acetylneuraminyl-2,3-beta-D-galactoside alpha-2,8-N-acetylneuraminyltransferase (ANANBGANANT)
   CMP-N-acetyl-beta-neuraminate(2-) + alpha-N-acetylneuraminosyl-(2->3)-beta-D-galactosyl-(1->4)-beta-D-glucosylceramide(1-) <-> CMP + GD3 + H+  (cytosol)
   Genes: SA15_RS10055 or WP_000348074.1

3. CMP-N-acetylneuraminate:alpha-N-acetylneuraminyl-2,3-beta-D-galactoside alpha-2,8-N-acetylneuraminyltransferase (ANANGAANT)
   alpha-N-Acetylneuraminyl-2,3-beta-D-galactosyl-R + CMP-N-acetyl-beta-neuraminate(2-) <-> alpha-N-Acetylneuraminyl-2,8-alpha-N-acetylneuraminyl-2,3-beta-D- galactosyl-R + CMP + H+  (cytosol)
   Genes: SA15_RS10055 or WP_000348074.1

4. Acylneuraminyl hydrolase (ANH)
   N-acetylneuraminate + GT1b <-> GQ1 + H2O  (cytosol)
   Genes: WP_000871527.1 or SA15_RS22590

5. Acylneuraminyl hydrolase (ANMNLH)
   N-acetylneuraminate + D-galactosyl-N-acylsphingosine + H+ <-> N-Acetylneuraminyl-Galactosylceramide + H2O  (cytosol)
   Genes: WP_000871527.1 or SA15_RS22590

6. beta-L-galactose-1-phosphate phosphohydrolase (BGALPPH)
   D-galactopyranose 1-phosphate + H2O <-> L-Galactose + phosphate  (cytosol)
   Genes: WP_000830109.1

7. Dolichyl-beta-D-mannosyl-phosphate dolichylphosphohydrolase (DCLMPDOH)
   Dolichyl phosphate D-mannose, human liver homolog + 10 H2O <-> dolichyl phosphate(2-) + 10 H+ + 10 D-Mannose  (cytosol)
   Genes: WP_000595626.1

8. UDP-alpha-D-galactose:D-galactosyl-(1->4)-beta-D-glucosyl-R 3-beta-galactosyltransferase (GALGGT)
   D-Galactosyl-1,4-beta-D-glucosyl-R + UDP-D-galactose(2-) <-> D-Galactosyl-1,3-beta-D-galactosyl-1,4-beta-D-glucosyl-R + H+ + UDP  (cytosol)
   Genes: SA15_RS26125 or WP_000741214.1

Genes: WP_000024783.1, SA15_RS10055, WP_000348074.1, WP_000871527.1, SA15_RS22590, WP_000830109.1, WP_000595626.1, SA15_RS26125, WP_000741214.1